Generated by homology with MetaCyc database (JunGeng/Microbiota-D3): pyruvate fermentation to butanol II (engineered)
Organism: Anaerobutyricum hallii DSM 3353
5 reactions and 4 genes.

- butan-1-ol + NAD+ ⇌ butan-1-al + NADH + H+ in the system. butanol dehydrogenase;butyraldehyde reductase, encoded by KDJ91_RS13825.
- butan-1-al + CoA + NAD(P)+ ⇌ butanoyl-CoA + NADH-P-OR-NOP + H+ in the system. butanal dehydrogenase (EC 1.2.1.57), encoded by KDJ91_RS13825.
- 2 acetyl-CoA ⇌ acetoacetyl-CoA + CoA in the system. acetyl-CoA C-acetyltransferase;acetoacetyl-CoA thiolase;acetyl-CoA acetyltransferase;acetoacetyl-CoA beta-ketothiolase (EC 2.3.1.9), encoded by KDJ91_RS14535.
- NAD+ + (S)-3-hydroxybutanoyl-CoA ⇌ acetoacetyl-CoA + NADH + H+ in the system. (S)-3-hydroxybutyryl-CoA dehydrogenase;hydroxybutyryl-coA dehydrogenase;(S)-3-hydroxybutanoyl-CoA dehydrogeanse (EC 1.1.1.35), encoded by KDJ91_RS14525.
- (S)-3-hydroxybutanoyl-CoA ⇌ crotonyl-CoA + H2O in the system. crotonyl-CoA hydratase;(S)-3-hydroxybutanoyl-CoA hydratase;crotonase;(S)-3-hydroxybutanoyl-CoA hydro-lyase (crotonoyl-CoA-forming);3-hydroxybutyryl-CoA dehydratase (EC 4.2.1.150), encoded by KDJ91_RS14530.